iFF708 (TelmaAfonso/DeYeast): Transport, extracellular (part 1 of 2)
Organism: Saccharomyces cerevisiae S288C
282 reactions and 75 genes.

reaction | equation | compartment | EC | gene rule | PMID
General amino acid permease AGP1 | H(+) [extracellular space] + L-serine_C3H7NO3 [extracellular space] ⇌ L-serine_C3H7NO3 [cytosol] | several | - | AGP1 | -
Dicarboxylic amino acid permease | H(+) [extracellular space] + L-serine_C3H7NO3 [extracellular space] ⇌ L-serine_C3H7NO3 [cytosol] | several | - | DIP5 | -
General amino acid permease AGP3 | H(+) [extracellular space] + L-serine_C3H7NO3 [extracellular space] ⇌ L-serine_C3H7NO3 [cytosol] | several | - | AGP3 | -
High-affinity glutamine permease | H(+) [extracellular space] + L-serine_C3H7NO3 [extracellular space] ⇌ L-serine_C3H7NO3 [cytosol] | several | - | GNP1 | -
General amino-acid permease GAP1 | H(+) [extracellular space] + L-serine_C3H7NO3 [extracellular space] ⇌ L-serine_C3H7NO3 [cytosol] | several | - | GAP1 | -
General amino acid permease AGP1 | H(+) [extracellular space] + L-threonine_C4H9NO3 [extracellular space] ⇌ L-threonine_C4H9NO3 [cytosol] | several | - | AGP1 | -
Valine/tyrosine/tryptophan amino-acid permease | H(+) [extracellular space] + L-threonine_C4H9NO3 [extracellular space] ⇌ L-threonine_C4H9NO3 [cytosol] | several | - | TAT1 | -
High-affinity glutamine permease | H(+) [extracellular space] + L-threonine_C4H9NO3 [extracellular space] ⇌ L-threonine_C4H9NO3 [cytosol] | several | - | GNP1 | -
General amino-acid permease GAP1 | H(+) [extracellular space] + L-threonine_C4H9NO3 [extracellular space] ⇌ L-threonine_C4H9NO3 [cytosol] | several | - | GAP1 | -
General amino acid permease AGP1 | H(+) [extracellular space] + L-tyrosine_C9H11NO3 [extracellular space] ⇌ L-tyrosine_C9H11NO3 [cytosol] | several | - | AGP1 | -
Valine/tyrosine/tryptophan amino-acid permease | H(+) [extracellular space] + L-tyrosine_C9H11NO3 [extracellular space] ⇌ L-tyrosine_C9H11NO3 [cytosol] | several | - | TAT1 | -
Valine amino-acid permease | H(+) [extracellular space] + L-tyrosine_C9H11NO3 [extracellular space] ⇌ L-tyrosine_C9H11NO3 [cytosol] | several | - | BAP3 | -
Valine/tyrosine/tryptophan amino-acid permease | H(+) [extracellular space] + L-tyrosine_C9H11NO3 [extracellular space] ⇌ L-tyrosine_C9H11NO3 [cytosol] | several | - | TAT1 | -
General amino-acid permease GAP1 | H(+) [extracellular space] + L-tyrosine_C9H11NO3 [extracellular space] ⇌ L-tyrosine_C9H11NO3 [cytosol] | several | - | GAP1 | -
Leu/Val/Ile amino-acid permease | H(+) [extracellular space] + L-tyrosine_C9H11NO3 [extracellular space] ⇌ L-tyrosine_C9H11NO3 [cytosol] | several | - | BAP2 | -
Tryptophan permease | H(+) [extracellular space] + L-tyrosine_C9H11NO3 [extracellular space] ⇌ L-tyrosine_C9H11NO3 [cytosol] | several | - | TAT2 | -
General amino acid permease AGP1 | H(+) [extracellular space] + L-valine_C5H11NO2 [extracellular space] ⇌ L-valine_C5H11NO2 [cytosol] | several | - | AGP1 | -
Valine amino-acid permease | H(+) [extracellular space] + L-valine_C5H11NO2 [extracellular space] ⇌ L-valine_C5H11NO2 [cytosol] | several | - | BAP3 | -
Valine/tyrosine/tryptophan amino-acid permease | H(+) [extracellular space] + L-valine_C5H11NO2 [extracellular space] ⇌ L-valine_C5H11NO2 [cytosol] | several | - | TAT1 | -
General amino-acid permease GAP1 | H(+) [extracellular space] + L-valine_C5H11NO2 [extracellular space] ⇌ L-valine_C5H11NO2 [cytosol] | several | - | GAP1 | -
Leu/Val/Ile amino-acid permease | H(+) [extracellular space] + L-valine_C5H11NO2 [extracellular space] ⇌ L-valine_C5H11NO2 [cytosol] | several | - | BAP2 | -
Purine-cytosine permease FCY2 | H(+) [extracellular space] + adenine_C5H5N5 [extracellular space] → adenine_C5H5N5 [cytosol] | several | - | FCY2 | -
Purine-cytosine permease FCY2 | H(+) [extracellular space] + guanine_C5H5N5O [extracellular space] ⇌ guanine_C5H5N5O [cytosol] | several | - | FCY2 | -
Vitamin B6 transporter TPN1 | H(+) [extracellular space] + guanine_C5H5N5O [extracellular space] ⇌ guanine_C5H5N5O [cytosol] | several | - | TPN1 | -
Purine-cytosine permease FCY22 | H(+) [extracellular space] + guanine_C5H5N5O [extracellular space] ⇌ guanine_C5H5N5O [cytosol] | several | - | FCY22 | -
Purine-cytosine permease FCY21 | H(+) [extracellular space] + guanine_C5H5N5O [extracellular space] ⇌ guanine_C5H5N5O [cytosol] | several | - | FCY21 | -
Purine-cytosine permease FCY2 | H(+) [extracellular space] + cytosine_C4H5N3O [extracellular space] → cytosine_C4H5N3O [cytosol] | several | - | FCY2 | -
Galactose transporter | D-galactose_C6H12O6 [extracellular space] → D-galactose_C6H12O6 [cytosol] | several | - | GAL2 | -
Histidine permease | L-histidine_C6H9N3O2 [extracellular space] + H(+) [extracellular space] ⇌ L-histidine_C6H9N3O2 [cytosol] | several | - | HIP1 | -
Valine/tyrosine/tryptophan amino-acid permease | L-histidine_C6H9N3O2 [extracellular space] + H(+) [extracellular space] ⇌ L-histidine_C6H9N3O2 [cytosol] | several | - | TAT1 | -
General amino-acid permease GAP1 | L-histidine_C6H9N3O2 [extracellular space] + H(+) [extracellular space] ⇌ L-histidine_C6H9N3O2 [cytosol] | several | - | GAP1 | -
General amino acid permease AGP1 | L-histidine_C6H9N3O2 [extracellular space] + H(+) [extracellular space] ⇌ L-histidine_C6H9N3O2 [cytosol] | several | - | AGP1 | -
Basic amino-acid permease | L-arginine_C6H14N4O2 [extracellular space] + H(+) [extracellular space] ⇌ L-arginine_C6H14N4O2 [cytosol] | several | - | ALP1 | -
General amino-acid permease GAP1 | L-arginine_C6H14N4O2 [extracellular space] + H(+) [extracellular space] ⇌ L-arginine_C6H14N4O2 [cytosol] | several | - | GAP1 | -
Arginine permease | L-arginine_C6H14N4O2 [extracellular space] + H(+) [extracellular space] ⇌ L-arginine_C6H14N4O2 [cytosol] | several | - | CAN1 | -
Transport of deoxyuridine, extracellular | deoxyuridine_C9H12N2O5 [extracellular space] + H(+) [extracellular space] → deoxyuridine_C9H12N2O5 [cytosol] | several | - | - | -
Carboxylic acid transporter protein homolog | H(+) [extracellular space] + pyruvate_C3H4O3 [extracellular space] → pyruvate_C3H4O3 [cytosol] | several | - | JEN1 | -
Carboxylic acid transporter protein homolog | H(+) [extracellular space] + (R)-lactate_C3H6O3 [extracellular space] ⇌ (R)-lactate_C3H6O3 [cytosol] | several | - | JEN1 | -
Probable glucose transporter HXT5 | alpha-D-glucose_C6H12O6 [extracellular space] → alpha-D-glucose_C6H12O6 [cytosol] | several | - | HXT5 | -
Probable glucose transporter HXT5 | D-fructose_C6H12O6 [extracellular space] → D-fructose_C6H12O6 [cytosol] | several | - | HXT5 | -
Probable glucose transporter HXT5 | alpha-D-mannose_C6H12O6 [extracellular space] → alpha-D-mannose_C6H12O6 [cytosol] | several | - | HXT5 | -
High-affinity hexose transporter HXT6 | alpha-D-glucose_C6H12O6 [extracellular space] → alpha-D-glucose_C6H12O6 [cytosol] | several | - | HXT3 | -
High-affinity hexose transporter HXT6 | D-fructose_C6H12O6 [extracellular space] → D-fructose_C6H12O6 [cytosol] | several | - | HXT3 | -
High-affinity hexose transporter HXT6 | alpha-D-mannose_C6H12O6 [extracellular space] → alpha-D-mannose_C6H12O6 [cytosol] | several | - | HXT3 | -
High-affinity potassium transport protein | H(+) [extracellular space] + potassium [extracellular space] ⇌ potassium [cytosol] | several | - | TRK1 | -
Uracil permease | H(+) [extracellular space] + uracil_C4H4N2O2 [extracellular space] → uracil_C4H4N2O2 [cytosol] | several | - | FUR4 | -
Valine/tyrosine/tryptophan amino-acid permease | H(+) [extracellular space] + L-tryptophan_C11H12N2O2 [extracellular space] ⇌ L-tryptophan_C11H12N2O2 [cytosol] | several | - | TAT1 | -
Valine amino-acid permease | H(+) [extracellular space] + L-tryptophan_C11H12N2O2 [extracellular space] ⇌ L-tryptophan_C11H12N2O2 [cytosol] | several | - | BAP3 | -
Valine/tyrosine/tryptophan amino-acid permease | H(+) [extracellular space] + L-tryptophan_C11H12N2O2 [extracellular space] ⇌ L-tryptophan_C11H12N2O2 [cytosol] | several | - | TAT1 | -
General amino-acid permease GAP1 | H(+) [extracellular space] + L-tryptophan_C11H12N2O2 [extracellular space] ⇌ L-tryptophan_C11H12N2O2 [cytosol] | several | - | GAP1 | -
Leu/Val/Ile amino-acid permease | H(+) [extracellular space] + L-tryptophan_C11H12N2O2 [extracellular space] ⇌ L-tryptophan_C11H12N2O2 [cytosol] | several | - | BAP2 | -
Tryptophan permease | H(+) [extracellular space] + L-tryptophan_C11H12N2O2 [extracellular space] ⇌ L-tryptophan_C11H12N2O2 [cytosol] | several | - | TAT2 | -
Lysine-specific permease | H(+) [extracellular space] + L-lysine_C6H14N2O2 [extracellular space] ⇌ L-lysine_C6H14N2O2 [cytosol] | several | - | LYP1 | -
General amino-acid permease GAP1 | H(+) [extracellular space] + L-lysine_C6H14N2O2 [extracellular space] ⇌ L-lysine_C6H14N2O2 [cytosol] | several | - | GAP1 | -
Hexose transporter HXT13 | alpha-D-glucose_C6H12O6 [extracellular space] → alpha-D-glucose_C6H12O6 [cytosol] | several | - | HXT13 | -
Hexose transporter HXT13 | alpha-D-mannose_C6H12O6 [extracellular space] → alpha-D-mannose_C6H12O6 [cytosol] | several | - | HXT13 | -
Hexose transporter HXT13 | D-fructose_C6H12O6 [extracellular space] → D-fructose_C6H12O6 [cytosol] | several | - | HXT13 | -
Putative thiamine transporter YOR192C | thiamin_C12H17N4OS [extracellular space] + H(+) [extracellular space] → thiamin_C12H17N4OS [cytosol] | several | - | THI72 | -
Maltose permease MAL31 | H(+) [extracellular space] + malate_C4H6O5 [extracellular space] ⇌ malate_C4H6O5 [cytosol] | several | - | MAL31 | -
a-ketoglutarate/malate translocator, extracellular | malate_C4H6O5 [extracellular space] + 2-oxoglutarate_C5H6O5 [cytosol] ⇌ malate_C4H6O5 [cytosol] + 2-oxoglutarate_C5H6O5 [extracellular space] | several | - | - | -
Transport of a-ketoglutarate, extracellular | H(+) [extracellular space] + 2-oxoglutarate_C5H6O5 [extracellular space] ⇌ 2-oxoglutarate_C5H6O5 [cytosol] | several | - | - | -
Putative thiamine transporter YOR071C | thiamin_C12H17N4OS [extracellular space] + H(+) [extracellular space] → thiamin_C12H17N4OS [cytosol] | several | - | NRT1 | -
Valine amino-acid permease | H(+) [extracellular space] + L-cysteine_C3H7NO2S [extracellular space] ⇌ L-cysteine_C3H7NO2S [cytosol] | several | - | BAP3 | -
Valine/tyrosine/tryptophan amino-acid permease | H(+) [extracellular space] + L-cysteine_C3H7NO2S [extracellular space] ⇌ L-cysteine_C3H7NO2S [cytosol] | several | - | TAT1 | -
General amino-acid permease GAP1 | H(+) [extracellular space] + L-cysteine_C3H7NO2S [extracellular space] ⇌ L-cysteine_C3H7NO2S [cytosol] | several | - | GAP1 | -
High-affinity glutamine permease | H(+) [extracellular space] + L-cysteine_C3H7NO2S [extracellular space] ⇌ L-cysteine_C3H7NO2S [cytosol] | several | - | GNP1 | -
Leu/Val/Ile amino-acid permease | H(+) [extracellular space] + L-cysteine_C3H7NO2S [extracellular space] ⇌ L-cysteine_C3H7NO2S [cytosol] | several | - | BAP2 | -
Tryptophan permease | H(+) [extracellular space] + L-cysteine_C3H7NO2S [extracellular space] ⇌ L-cysteine_C3H7NO2S [cytosol] | several | - | TAT2 | -
Valine amino-acid permease | L-leucine_C6H13NO2 [extracellular space] + H(+) [extracellular space] ⇌ L-leucine_C6H13NO2 [cytosol] | several | - | BAP3 | -
Valine/tyrosine/tryptophan amino-acid permease | L-leucine_C6H13NO2 [extracellular space] + H(+) [extracellular space] ⇌ L-leucine_C6H13NO2 [cytosol] | several | - | TAT1 | -
Valine/tyrosine/tryptophan amino-acid permease | L-leucine_C6H13NO2 [extracellular space] + H(+) [extracellular space] ⇌ L-leucine_C6H13NO2 [cytosol] | several | - | TAT1 | -
High-affinity glutamine permease | L-leucine_C6H13NO2 [extracellular space] + H(+) [extracellular space] ⇌ L-leucine_C6H13NO2 [cytosol] | several | - | GNP1 | -
General amino acid permease AGP1 | L-leucine_C6H13NO2 [extracellular space] + H(+) [extracellular space] ⇌ L-leucine_C6H13NO2 [cytosol] | several | - | AGP1 | -
General amino-acid permease GAP1 | L-leucine_C6H13NO2 [extracellular space] + H(+) [extracellular space] ⇌ L-leucine_C6H13NO2 [cytosol] | several | - | GAP1 | -
Leu/Val/Ile amino-acid permease | L-leucine_C6H13NO2 [extracellular space] + H(+) [extracellular space] ⇌ L-leucine_C6H13NO2 [cytosol] | several | - | BAP2 | -
Valine amino-acid permease | H(+) [extracellular space] + L-isoleucine_C6H13NO2 [extracellular space] ⇌ L-isoleucine_C6H13NO2 [cytosol] | several | - | BAP3 | -
Valine/tyrosine/tryptophan amino-acid permease | H(+) [extracellular space] + L-isoleucine_C6H13NO2 [extracellular space] ⇌ L-isoleucine_C6H13NO2 [cytosol] | several | - | TAT1 | -
Valine/tyrosine/tryptophan amino-acid permease | H(+) [extracellular space] + L-isoleucine_C6H13NO2 [extracellular space] ⇌ L-isoleucine_C6H13NO2 [cytosol] | several | - | TAT1 | -
General amino acid permease AGP1 | H(+) [extracellular space] + L-isoleucine_C6H13NO2 [extracellular space] ⇌ L-isoleucine_C6H13NO2 [cytosol] | several | - | AGP1 | -
General amino-acid permease GAP1 | H(+) [extracellular space] + L-isoleucine_C6H13NO2 [extracellular space] ⇌ L-isoleucine_C6H13NO2 [cytosol] | several | - | GAP1 | -
Leu/Val/Ile amino-acid permease | H(+) [extracellular space] + L-isoleucine_C6H13NO2 [extracellular space] ⇌ L-isoleucine_C6H13NO2 [cytosol] | several | - | BAP2 | -
Valine amino-acid permease | H(+) [extracellular space] + L-phenylalanine_C9H11NO2 [extracellular space] ⇌ L-phenylalanine_C9H11NO2 [cytosol] | several | - | BAP3 | -
General amino acid permease AGP1 | H(+) [extracellular space] + L-phenylalanine_C9H11NO2 [extracellular space] ⇌ L-phenylalanine_C9H11NO2 [cytosol] | several | - | AGP1 | -
General amino-acid permease GAP1 | H(+) [extracellular space] + L-phenylalanine_C9H11NO2 [extracellular space] ⇌ L-phenylalanine_C9H11NO2 [cytosol] | several | - | GAP1 | -
Leu/Val/Ile amino-acid permease | H(+) [extracellular space] + L-phenylalanine_C9H11NO2 [extracellular space] ⇌ L-phenylalanine_C9H11NO2 [cytosol] | several | - | BAP2 | -
Tryptophan permease | H(+) [extracellular space] + L-phenylalanine_C9H11NO2 [extracellular space] ⇌ L-phenylalanine_C9H11NO2 [cytosol] | several | - | TAT2 | -
Valine amino-acid permease | H(+) [extracellular space] + L-methionine_C5H11NO2S [extracellular space] ⇌ L-methionine_C5H11NO2S [cytosol] | several | - | BAP3 | -
High-affinity glutamine permease | H(+) [extracellular space] + L-methionine_C5H11NO2S [extracellular space] ⇌ L-methionine_C5H11NO2S [cytosol] | several | - | GNP1 | -
General amino acid permease AGP1 | H(+) [extracellular space] + L-methionine_C5H11NO2S [extracellular space] ⇌ L-methionine_C5H11NO2S [cytosol] | several | - | AGP1 | -
Low-affinity methionine permease | H(+) [extracellular space] + L-methionine_C5H11NO2S [extracellular space] ⇌ L-methionine_C5H11NO2S [cytosol] | several | - | MUP3 | -
High-affinity methionine permease | H(+) [extracellular space] + L-methionine_C5H11NO2S [extracellular space] ⇌ L-methionine_C5H11NO2S [cytosol] | several | - | MUP1 | -
General amino-acid permease GAP1 | H(+) [extracellular space] + L-methionine_C5H11NO2S [extracellular space] ⇌ L-methionine_C5H11NO2S [cytosol] | several | - | GAP1 | -
Leu/Val/Ile amino-acid permease | H(+) [extracellular space] + L-methionine_C5H11NO2S [extracellular space] ⇌ L-methionine_C5H11NO2S [cytosol] | several | - | BAP2 | -
Na(+)/H(+) antiporter | sodium [extracellular space] ⇌ sodium [cytosol] + H(+) [extracellular space] | several | - | NHA1 | -
Transport of nucleosides and deoxynucleoside, extracellular | H(+) [extracellular space] + deoxyguanosine_C10H13N5O4 [extracellular space] → deoxyguanosine_C10H13N5O4 [cytosol] | several | - | - | -
Myo-inositol transporter 2 | myo-inositol_C6H12O6 [extracellular space] + H(+) [extracellular space] → myo-inositol_C6H12O6 [cytosol] | several | - | ITR2 | -
Transport of D-xylose, extracellular | D-xylose_C5H10O5 [extracellular space] ⇌ D-xylose_C5H10O5 [cytosol] | several | - | - | -
Myo-inositol transporter 1 | myo-inositol_C6H12O6 [extracellular space] + H(+) [extracellular space] → myo-inositol_C6H12O6 [cytosol] | several | - | ITR1 | -
Transport of nucleosides and deoxynucleoside, extracellular | H(+) [extracellular space] + deoxyadenosine_C10H13N5O3 [extracellular space] → deoxyadenosine_C10H13N5O3 [cytosol] | several | - | - | -
Glycerol uptake/efflux facilitator protein | glycerol_C3H8O3 [extracellular space] ⇌ glycerol_C3H8O3 [cytosol] | several | - | FPS1 | -
Transport of fatty acids, extracellular | palmitic acid_C16H32O2 [extracellular space] → palmitic acid_C16H32O2 [cytosol] | several | - | - | -
Transport of riboflavin, extracellular | H(+) [extracellular space] + riboflavin_C17H20N4O6 [extracellular space] → riboflavin_C17H20N4O6 [cytosol] | several | - | - | -
Pantothenate transporter FEN2 | H(+) [extracellular space] + (R)-pantothenate_C9H17NO5 [extracellular space] ⇌ (R)-pantothenate_C9H17NO5 [cytosol] | several | - | FEN2 | -
Transport of nucleosides and deoxynucleoside, extracellular | H(+) [extracellular space] + thymidine_C10H14N2O5 [extracellular space] → thymidine_C10H14N2O5 [cytosol] | several | - | - | -
Transport of fatty acids, extracellular | myristic acid_C14H28O2 [extracellular space] → myristic acid_C14H28O2 [cytosol] | several | - | - | -
Transport of carbon dioxide, extracellular | CO2_CO2 [extracellular space] ⇌ CO2_CO2 [cytosol] | several | - | - | -
Transport of nucleosides and deoxynucleoside, extracellular | H(+) [extracellular space] + deoxyinosine_C10H12N4O4 [extracellular space] → deoxyinosine_C10H12N4O4 [cytosol] | several | - | - | -
Transport of dicarboxylates, extracellular | H(+) [extracellular space] + fumarate_C4H4O4 [extracellular space] ⇌ fumarate_C4H4O4 [cytosol] | several | - | - | -
Transport of nicotinamide mononucleotide, extracellular | H(+) [extracellular space] + nicotinamide mononucleotide_C11H15N2O8P [extracellular space] → NMN_C11H15N2O8P [cytosol] | several | - | - | -
Transport of nucleosides and deoxynucleoside, extracellular | H(+) [extracellular space] + cytidine_C9H13N3O5 [extracellular space] → cytidine_C9H13N3O5 [cytosol] | several | - | - | -
Hexose transporter HXT11 | D-fructose_C6H12O6 [extracellular space] → D-fructose_C6H12O6 [cytosol] | several | - | HXT11 | -
Hexose transporter HXT11 | alpha-D-mannose_C6H12O6 [extracellular space] → alpha-D-mannose_C6H12O6 [cytosol] | several | - | HXT11 | -
High-affinity glucose transporter HXT2 | alpha-D-mannose_C6H12O6 [extracellular space] → alpha-D-mannose_C6H12O6 [cytosol] | several | - | HXT2 | -
Hexose transporter HXT11 | alpha-D-glucose_C6H12O6 [extracellular space] → alpha-D-glucose_C6H12O6 [cytosol] | several | - | HXT11 | -
High-affinity glucose transporter HXT2 | D-fructose_C6H12O6 [extracellular space] → D-fructose_C6H12O6 [cytosol] | several | - | HXT2 | -
Hexose transporter HXT11 | D-galactose_C6H12O6 [extracellular space] → D-galactose_C6H12O6 [cytosol] | several | - | HXT11 | -
High-affinity glucose transporter HXT2 | alpha-D-glucose_C6H12O6 [extracellular space] → alpha-D-glucose_C6H12O6 [cytosol] | several | - | HXT2 | -
Hexose transporter HXT11 | alpha-D-glucose_C6H12O6 [extracellular space] → alpha-D-glucose_C6H12O6 [cytosol] | several | - | HXT11 | -
Transport of citrate, extracellular | H(+) [extracellular space] + citrate_C6H8O7 [extracellular space] ⇌ citrate_C6H8O7 [cytosol] | several | - | - | -
Transport of adenosine, extracellular | adenosine_C10H13N5O4 [extracellular space] + H(+) [extracellular space] → adenosine_C10H13N5O4 [cytosol] | several | - | - | -
Transport of nucleosides and deoxynucleoside, extracellular | H(+) [extracellular space] + inosine_C10H12N4O5 [extracellular space] → inosine_C10H12N4O5 [cytosol] | several | - | - | -
Transport of putrescine, extracellular | putrescine_C4H12N2 [extracellular space] + H(+) [extracellular space] → putrescine_C4H12N2 [cytosol] | several | - | - | -
Hexose transporter HXT15 | alpha-D-mannose_C6H12O6 [extracellular space] → alpha-D-mannose_C6H12O6 [cytosol] | several | - | HXT15 | -
Hexose transporter HXT14 | D-galactose_C6H12O6 [extracellular space] → D-galactose_C6H12O6 [cytosol] | several | - | HXT14 | -
Hexose transporter HXT15 | D-fructose_C6H12O6 [extracellular space] → D-fructose_C6H12O6 [cytosol] | several | - | HXT15 | -
Hexose transporter HXT15 | alpha-D-glucose_C6H12O6 [extracellular space] → alpha-D-glucose_C6H12O6 [cytosol] | several | - | HXT15 | -
Transport of nucleosides and deoxynucleoside, extracellular | adenosine_C10H13N5O4 [extracellular space] + H(+) [extracellular space] → adenosine_C10H13N5O4 [cytosol] | several | - | - | -
S-adenosylmethionine permease SAM3 | S-adenosyl-L-methionine_C15H22N6O5S [extracellular space] + H(+) [extracellular space] → S-adenosyl-L-methionine_C15H22N6O5S [cytosol] | several | - | SAM3 | -
Transport of succinate, extracellular | H(+) [extracellular space] + succinate_C4H6O4 [extracellular space] ⇌ succinate_C4H6O4 [cytosol] | several | - | - | -
Sugar transporter STL1 | L-glutamate_C5H9NO4 [extracellular space] ⇌ L-glutamate_C5H9NO4 [cytosol] | several | - | STL1 | -
Sugar transporter STL1 | L-glutamate_C5H9NO4 [extracellular space] ⇌ L-glutamate_C5H9NO4 [cytosol] | several | - | STL1 | -
General amino-acid permease GAP1 | L-glutamate_C5H9NO4 [extracellular space] ⇌ L-glutamate_C5H9NO4 [cytosol] | several | - | GAP1 | -
Dicarboxylic amino acid permease | L-glutamate_C5H9NO4 [extracellular space] ⇌ L-glutamate_C5H9NO4 [cytosol] | several | - | DIP5 | -
General amino acid permease AGP3 | L-glutamate_C5H9NO4 [extracellular space] ⇌ L-glutamate_C5H9NO4 [cytosol] | several | - | AGP3 | -
General amino acid permease AGP1 | L-glutamate_C5H9NO4 [extracellular space] ⇌ L-glutamate_C5H9NO4 [cytosol] | several | - | AGP1 | -
Sugar transporter STL1 | D-galactose_C6H12O6 [extracellular space] → D-galactose_C6H12O6 [cytosol] | several | - | STL1 | -
Sugar transporter STL1 | alpha-D-glucose_C6H12O6 [extracellular space] → alpha-D-glucose_C6H12O6 [cytosol] | several | - | STL1 | -
Transport of spermidine, extracellular | spermidine_C7H19N3 [extracellular space] + H(+) [extracellular space] → spermidine_C7H19N3 [cytosol] | several | - | - | -
Transport of nucleosides and deoxynucleoside, extracellular | H(+) [extracellular space] + guanosine_C10H13N5O5 [extracellular space] → guanosine_C10H13N5O5 [cytosol] | several | - | - | -